One subsystem of genericHuman (SysBioChalmers/LiverCellMetabolismSimulation), a genome-scale metabolic model of Homo sapiens: 17 reactions and 53 genes.

1. HMR_4426, EC 2.3.1.88
   acetylcarnosine + CoA <=> acetyl-CoA + carnosine  (cytosol)
   Genes: NAA10 or NAA60 or NAA30 or NAA11 or NAA15 or NAA20

2. HMR_5338, EC 2.3.1.199
   acetyl-CoA + S-[2-carboxy-1-(1H-imidazol-4-yl)ethyl]-L-cysteine => CoA + N-acetyl-S-[2-carboxy-1-(1H-imidazol-4-yl)ethyl]-L-cysteine  (cytosol)
   Genes: ELOVL5 or ELOVL1 or ELOVL4 or ELOVL3 or ELOVL7 or ELOVL6 or ELOVL2

3. HMR_5339, EC 3.5.1.-
   H2O + N-acetyl-S-[2-carboxy-1-(1H-imidazol-4-yl)ethyl]-L-cysteine <=> acetate + S-[2-carboxy-1-(1H-imidazol-4-yl)ethyl]-L-cysteine  (cytosol)
   Genes: SIRT2 or SIRT6 or ACER3 or SIRT1 or SIRT5 or OARD1 or ACY3 or MACROD1 or NAAA or SIRT3 or NTAQ1 or NTAN1 or MACROD2 or SIRT7

4. HMR_5336, EC 3.5.1.-
   2 H+ + H2O + S-[2-carboxy-1-(1H-imidazol-4-yl)ethyl]glutathione <=> glutamate + glycine + S-[2-carboxy-1-(1H-imidazol-4-yl)ethyl]-L-cysteine  (cytosol)
   Genes: SIRT2 or SIRT6 or ACER3 or SIRT1 or SIRT5 or OARD1 or ACY3 or MACROD1 or NAAA or SIRT3 or NTAQ1 or NTAN1 or MACROD2 or SIRT7

5. HMR_4658, EC 2.1.2.5
   5-formiminotetrahydrofolate + glutamate <=> N-formimino-L-glutamate + THF  (cytosol)
   Genes: FTCD

6. HMR_5340, EC 3.5.1.-
   H+ + H2O + S-[2-carboxy-1-(1H-imidazol-4-yl)ethyl]-L-cysteine => NH4+ + S-[2-carboxy-1-(1H-imidazol-4-yl)ethyl]-3-thiolactate  (cytosol)
   Genes: SIRT2 or SIRT6 or ACER3 or SIRT1 or SIRT5 or OARD1 or ACY3 or MACROD1 or NAAA or SIRT3 or NTAQ1 or NTAN1 or MACROD2 or SIRT7

7. HMR_4428, EC 4.1.1.22, 4.1.1.28
   histidine => CO2 + histamine  (cytosol)
   Genes: DDC or HDC

8. HMR_4429, EC 2.1.1.8
   histamine + SAM => N-methylhistamine + SAH  (cytosol)
   Genes: HNMT

9. HMR_4430, EC 1.4.3.4
   H2O + N-methylhistamine + O2 => H2O2 + methylimidazole-acetaldehyde + NH3  (cytosol)
   Genes: AOC1 or MAOB or AOC3 or AOC2 or MAOA

10. HMR_4431, EC 1.2.1.5
   H2O + methylimidazole-acetaldehyde + NAD+ => H+ + methylimidazoleacetic acid + NADH  (cytosol)
   Genes: ALDH3B1 or ALDH3A1 or ALDH3B2 or ALDH1A3

11. HMR_8783, EC 1.4.3.6, 1.4.3.21, 1.4.3.22
   H2O + histamine + O2 => H2O2 + imidazole-4-acetaldehyde + NH3  (cytosol)
   Genes: AOC1 or AOC3 or AOC2

12. HMR_8784, EC 1.2.1.3
   H2O + imidazole-4-acetaldehyde + NAD+ => H+ + imidazole-4-acetate + NADH  (cytosol)
   Genes: ALDH3A2 or ALDH2 or ALDH1B1 or ALDH9A1 or ALDH7A1

13. HMR_4437, EC 4.3.1.3
   histidine => NH3 + urocanate  (cytosol)
   Genes: HAL

14. HMR_4712, EC 4.2.1.49
   H2O + urocanate => 4-imidazolone-5-propanoate  (cytosol)
   Genes: UROC1

15. HMR_4660, EC 3.5.2.7
   4-imidazolone-5-propanoate + H2O => N-formimino-L-glutamate  (cytosol)
   Genes: AMDHD1

16. HMR_5337, EC 2.5.1.-
   GSH + urocanate <=> S-[2-carboxy-1-(1H-imidazol-4-yl)ethyl]glutathione  (cytosol)
   Genes: COX10 or ARID4B or DHDDS or UBIAD1 or TYW2

17. HMR_8786, EC 1.2.1.4, 1.2.1.5
   H2O + imidazole-4-acetaldehyde + NAD+ => H+ + imidazole-4-acetate + NADH  (mitochondrion)
   Genes: ALDH2 or ALDH1B1 or ALDH7A1

Subsystem: Histidine metabolism